Miscellaneous in Homo sapiens
Subsystem of ecModel (SysBioChalmers/EnzymeConstrained_humanModels), a genome-scale metabolic model of Homo sapiens. It holds 117 reactions and 39 genes.

reaction | equation | compartment | EC | gene rule | PMID
HMR_5363 | H2O + triphosphate → H+ + Pi + PPi | cytosol | 3.6.1.25 | - | -
HMR_8617 | H2O + triphosphate → H+ + Pi + PPi | mitochondria | - | - | -
(arm) | CO2 + H2O → pmet_HMR_3955 | cytosol | - | CA12 or CA2 or NAE1 or CA5B or CA13 | -
(No1) | 6.6138e-11 prot_O43570 [extracellular] + pmet_HMR_3955 [cytosol] → H+ [cytosol] + HCO3- [cytosol] | several | - | CA12 | -
(No2) | 6.6138e-11 prot_P00918 [extracellular] + pmet_HMR_3955 [cytosol] → H+ [cytosol] + HCO3- [cytosol] | several | - | CA2 | -
(No3) | 6.6138e-11 prot_Q13564 [extracellular] + pmet_HMR_3955 [cytosol] → H+ [cytosol] + HCO3- [cytosol] | several | - | NAE1 | -
(No4) | 6.6138e-11 prot_Q9Y2D0 [extracellular] + pmet_HMR_3955 [cytosol] → H+ [cytosol] + HCO3- [cytosol] | several | - | CA5B | -
(No5) | 6.6138e-11 prot_Q8N1Q1 [extracellular] + pmet_HMR_3955 [cytosol] → H+ [cytosol] + HCO3- [cytosol] | several | - | CA13 | -
(arm) | 2 H2O2 → pmet_HMR_3984 | peroxisome | - | CAT or ABTB2 | -
(No1) | 2.5602e-09 prot_P04040 [extracellular] + pmet_HMR_3984 [peroxisome] → 2 H2O [peroxisome] + O2 [peroxisome] | several | - | CAT | -
(No2) | pmet_HMR_3984 [peroxisome] + 2.5602e-09 prot_Q8N961 [extracellular] → 2 H2O [peroxisome] + O2 [peroxisome] | several | - | ABTB2 | -
(arm) | H2O2 + methanol → pmet_HMR_4201 | cytosol | - | PRDX6 or CAT or PXDN | -
(No1) | 2.9026e-07 prot_P30041 [extracellular] + pmet_HMR_4201 [cytosol] → formaldehyde [cytosol] + 2 H2O [cytosol] | several | - | PRDX6 | -
(No2) | 1.2801e-09 prot_P04040 [extracellular] + pmet_HMR_4201 [cytosol] → formaldehyde [cytosol] + 2 H2O [cytosol] | several | - | CAT | -
(No3) | 4.5314e-05 prot_Q92626 [extracellular] + pmet_HMR_4201 [cytosol] → formaldehyde [cytosol] + 2 H2O [cytosol] | several | - | PXDN | -
(arm) | methanol + NAD+ → pmet_HMR_4202 | cytosol | - | ADHFE1 or PTGR3 or ADH5 | -
(No1) | 0.0064977 prot_Q8IWW8 [extracellular] + pmet_HMR_4202 [cytosol] → formaldehyde [cytosol] + H+ [cytosol] + NADH [cytosol] | several | - | ADHFE1 | -
(No2) | 0.00057249 prot_Q8N4Q0 [extracellular] + pmet_HMR_4202 [cytosol] → formaldehyde [cytosol] + H+ [cytosol] + NADH [cytosol] | several | - | PTGR3 | -
(No3) | 1.5288e-07 prot_P11766 [extracellular] + pmet_HMR_4202 [cytosol] → formaldehyde [cytosol] + H+ [cytosol] + NADH [cytosol] | several | - | ADH5 | -
(arm) | CO2 + H2O → pmet_HMR_5406 | cytosol | - | CA12 or CA2 or NAE1 or CA5B or CA13 | -
(No1) | 6.6138e-11 prot_O43570 [extracellular] + pmet_HMR_5406 [cytosol] → carbonate [cytosol] | several | - | CA12 | -
(reversible) (arm) | carbonate → pmet_HMR_5406_REV | cytosol | - | CA12 or CA2 or NAE1 or CA5B or CA13 | -
(reversible) (No1) | 6.6138e-11 prot_O43570 [extracellular] + pmet_HMR_5406_REV [cytosol] → CO2 [cytosol] + H2O [cytosol] | several | - | CA12 | -
(reversible) (No2) | 6.6138e-11 prot_P00918 [extracellular] + pmet_HMR_5406_REV [cytosol] → CO2 [cytosol] + H2O [cytosol] | several | - | CA2 | -
(reversible) (No3) | 6.6138e-11 prot_Q13564 [extracellular] + pmet_HMR_5406_REV [cytosol] → CO2 [cytosol] + H2O [cytosol] | several | - | NAE1 | -
(reversible) (No4) | 6.6138e-11 prot_Q9Y2D0 [extracellular] + pmet_HMR_5406_REV [cytosol] → CO2 [cytosol] + H2O [cytosol] | several | - | CA5B | -
(reversible) (No5) | 6.6138e-11 prot_Q8N1Q1 [extracellular] + pmet_HMR_5406_REV [cytosol] → CO2 [cytosol] + H2O [cytosol] | several | - | CA13 | -
(No2) | 6.6138e-11 prot_P00918 [extracellular] + pmet_HMR_5406 [cytosol] → carbonate [cytosol] | several | - | CA2 | -
(No3) | 6.6138e-11 prot_Q13564 [extracellular] + pmet_HMR_5406 [cytosol] → carbonate [cytosol] | several | - | NAE1 | -
(No4) | 6.6138e-11 prot_Q9Y2D0 [extracellular] + pmet_HMR_5406 [cytosol] → carbonate [cytosol] | several | - | CA5B | -
(No5) | 6.6138e-11 prot_Q8N1Q1 [extracellular] + pmet_HMR_5406 [cytosol] → carbonate [cytosol] | several | - | CA13 | -
(arm) | H2O + PPi → pmet_HMR_7794 | nucleus | - | LHPP or PPA2 or PRUNE1 or PPA1 | -
(No1) | 4.9759e-06 prot_Q9H008 [extracellular] + pmet_HMR_7794 [nucleus] → H+ [nucleus] + 2 Pi [nucleus] | several | - | LHPP | -
(No2) | 4.9759e-06 prot_Q9H2U2 [extracellular] + pmet_HMR_7794 [nucleus] → H+ [nucleus] + 2 Pi [nucleus] | several | - | PPA2 | -
(No3) | 4.9759e-06 prot_Q86TP1 [extracellular] + pmet_HMR_7794 [nucleus] → H+ [nucleus] + 2 Pi [nucleus] | several | - | PRUNE1 | -
(No4) | 4.9759e-06 prot_Q15181 [extracellular] + pmet_HMR_7794 [nucleus] → H+ [nucleus] + 2 Pi [nucleus] | several | - | PPA1 | -
(No1) | CO2 [mitochondria] + H2O [mitochondria] + 6.6138e-11 prot_Q9Y2D0 [extracellular] → carbonate [mitochondria] | several | - | CA5B | -
(reversible) (No1) | carbonate [mitochondria] + 6.6138e-11 prot_Q9Y2D0 [extracellular] → CO2 [mitochondria] + H2O [mitochondria] | several | - | CA5B | -
(No1) | H2O2 [lysosome] + methanol [lysosome] + 2.9026e-07 prot_P30041 [extracellular] → formaldehyde [lysosome] + 2 H2O [lysosome] | several | - | PRDX6 | -
Thioredoxin (Ubiquinone 10) Reductase (NADPH) (No1) | H+ [cytosol] + NADPH [cytosol] + ubiquinone [cytosol] + 8.3417e-06 prot_Q16881 [extracellular] → NADP+ [cytosol] + ubiquinol [cytosol] | several | - | TXNRD1 | -
Thioredoxin (Ubiquinone 10) Reductase (NADH) (No1) | H+ [cytosol] + NADH [cytosol] + ubiquinone [cytosol] + 0.0013889 prot_Q16881 [extracellular] → NAD+ [cytosol] + ubiquinol [cytosol] | several | - | TXNRD1 | -
Sterol O-Acyltransferase (No1) | cholesterol [endoplasmic reticulum] + (2E)-hexadecenoyl-CoA [endoplasmic reticulum] + 2.69e-08 prot_P35610 [extracellular] → cholesterol-ester-palmn [endoplasmic reticulum] + CoA [endoplasmic reticulum] | several | - | SOAT1 | -
Glycerol-3-Phosphate 1-O-Acyltransferase (arm) | sn-glycerol-3-phosphate + (2E)-hexadecenoyl-CoA → pmet_r1186 | cytosol | - | GPAT3 or GPAT4 | -
Glycerol-3-Phosphate 1-O-Acyltransferase (No1) | 0.0030259 prot_Q53EU6 [extracellular] + pmet_r1186 [cytosol] → 1-acylglycerol-3P-palmn [cytosol] + CoA [cytosol] | several | - | GPAT3 | -
Glycerol-3-Phosphate 1-O-Acyltransferase (No2) | 0.0030259 prot_Q86UL3 [extracellular] + pmet_r1186 [cytosol] → 1-acylglycerol-3P-palmn [cytosol] + CoA [cytosol] | several | - | GPAT4 | -
D-Galactosyl-N-Acetyl-D-Galactosaminyl- (N-Acetylneuraminyl)-D- Galactosyl-D-Glucosylceramide Galactohydrolase (No1) | H2O + GM1 + 1.9069e-06 prot_P16278 → galactose + GM2 | extracellular | - | GLB1 | -
Acyl-CoA Oxidase (arm) | butyryl-CoA + ubiquinone → pmet_r1446 | mitochondria | - | ACOX3 or ACOX1 | -
Acyl-CoA Oxidase (No1) | 0.0012346 prot_O15254 [extracellular] + pmet_r1446 [mitochondria] → crotonyl-CoA [mitochondria] + ubiquinol [mitochondria] | several | - | ACOX3 | -
Acyl-CoA Oxidase (No2) | 0.0012346 prot_Q15067 [extracellular] + pmet_r1446 [mitochondria] → crotonyl-CoA [mitochondria] + ubiquinol [mitochondria] | several | - | ACOX1 | -
P-Cresol Sulfate Formation from P-Cresol (No1) | PAPS [cytosol] + P-Cresol [cytosol] + 0.0022401 prot_P50225 [extracellular] → PAP [cytosol] + P-Cresol Sulfate [cytosol] | several | - | SULT1A1 | -
NADH:Ferricytochrome-B5 Oxidoreductase (arm) | 2 ferricytochrome B5 + NADH → pmet_r0023 | cytosol | - | CYB5R3 or CYB5R1 | -
NADH:Ferricytochrome-B5 Oxidoreductase (No1) | 9.2593e-07 prot_P00387 [extracellular] + pmet_r0023 [cytosol] → 2 ferrocytochrome B5 [cytosol] + H+ [cytosol] + NAD+ [cytosol] | several | - | CYB5R3 | -
Steroyl Coenzyme A, Hydrogen-Donor:Oxygen Oxidoreductase Polyunsaturated Fatty Acid Biosynthesis (arm) | 2 ferrocytochrome B5 + 2 H+ + O2 + palmitoyl-CoA → pmet_r0510 | cytosol | - | SCD or SCD5 | -
Steroyl Coenzyme A, Hydrogen-Donor:Oxygen Oxidoreductase Polyunsaturated Fatty Acid Biosynthesis (No1) | 0.00079365 prot_O00767 [extracellular] + pmet_r0510 [cytosol] → 2 ferricytochrome B5 [cytosol] + 2 H2O [cytosol] + palmitoleoyl-CoA [cytosol] | several | - | SCD | -
Steroyl Coenzyme A, Hydrogen-Donor:Oxygen Oxidoreductase Polyunsaturated Fatty Acid Biosynthesis (No2) | 0.00079365 prot_Q86SK9 [extracellular] + pmet_r0510 [cytosol] → 2 ferricytochrome B5 [cytosol] + 2 H2O [cytosol] + palmitoleoyl-CoA [cytosol] | several | - | SCD5 | -
Steroyl Coenzyme A, Hydrogen-Donor:Oxygen Oxidoreductase Polyunsaturated Fatty Acid Biosynthesis (arm) | 2 ferrocytochrome B5 + 2 H+ + O2 + stearoyl-CoA → pmet_r0511 | cytosol | - | SCD or SCD5 | -
Steroyl Coenzyme A, Hydrogen-Donor:Oxygen Oxidoreductase Polyunsaturated Fatty Acid Biosynthesis (No1) | 0.00079365 prot_O00767 [extracellular] + pmet_r0511 [cytosol] → 2 ferricytochrome B5 [cytosol] + 2 H2O [cytosol] + oleoyl-CoA [cytosol] | several | - | SCD | -
Steroyl Coenzyme A, Hydrogen-Donor:Oxygen Oxidoreductase Polyunsaturated Fatty Acid Biosynthesis (No2) | 0.00079365 prot_Q86SK9 [extracellular] + pmet_r0511 [cytosol] → 2 ferricytochrome B5 [cytosol] + 2 H2O [cytosol] + oleoyl-CoA [cytosol] | several | - | SCD5 | -
NADH:Ferricytochrome-B5 Oxidoreductase (No2) | 9.2593e-07 prot_Q9UHQ9 [extracellular] + pmet_r0023 [cytosol] → 2 ferrocytochrome B5 [cytosol] + H+ [cytosol] + NAD+ [cytosol] | several | - | CYB5R1 | -
3, 4-Dihydroxymandelaldehyde:NAD+ Oxidoreductase Tyrosine Metabolism (arm) | H2O + NAD+ + 3,4-dihydroxymandelaldehyde → pmet_r0752 | mitochondria | - | ALDH3B1 or ALDH1A3 | -
3, 4-Dihydroxymandelaldehyde:NAD+ Oxidoreductase Tyrosine Metabolism (No1) | 6.132e-06 prot_P43353 [extracellular] + pmet_r0752 [mitochondria] → 2 H+ [mitochondria] + NADH [mitochondria] + 3,4-dihydroxymandelate [mitochondria] | several | - | ALDH3B1 | -
3, 4-Dihydroxymandelaldehyde:NAD+ Oxidoreductase Tyrosine Metabolism (reversible) (arm) | 2 H+ + NADH + 3,4-dihydroxymandelate → pmet_r0752_REV | mitochondria | - | ALDH3B1 or ALDH1A3 | -
3, 4-Dihydroxymandelaldehyde:NAD+ Oxidoreductase Tyrosine Metabolism (reversible) (No1) | 5.2411e-06 prot_P43353 [extracellular] + pmet_r0752_REV [mitochondria] → H2O [mitochondria] + NAD+ [mitochondria] + 3,4-dihydroxymandelaldehyde [mitochondria] | several | - | ALDH3B1 | -
3, 4-Dihydroxymandelaldehyde:NADP+ Oxidoreductase Tyrosine Metabolism (arm) | H2O + NADP+ + 3,4-dihydroxymandelaldehyde → pmet_r0753 | mitochondria | - | ALDH3B1 or ALDH1A3 | -
3, 4-Dihydroxymandelaldehyde:NADP+ Oxidoreductase Tyrosine Metabolism (No1) | 7.1592e-06 prot_P43353 [extracellular] + pmet_r0753 [mitochondria] → 2 H+ [mitochondria] + NADPH [mitochondria] + 3,4-dihydroxymandelate [mitochondria] | several | - | ALDH3B1 | -
3, 4-Dihydroxymandelaldehyde:NADP+ Oxidoreductase Tyrosine Metabolism (No2) | 7.1592e-06 prot_P47895 [extracellular] + pmet_r0753 [mitochondria] → 2 H+ [mitochondria] + NADPH [mitochondria] + 3,4-dihydroxymandelate [mitochondria] | several | - | ALDH1A3 | -
3, 4-Dihydroxymandelaldehyde:NAD+ Oxidoreductase Tyrosine Metabolism (reversible) (No2) | 5.2411e-06 prot_P47895 [extracellular] + pmet_r0752_REV [mitochondria] → H2O [mitochondria] + NAD+ [mitochondria] + 3,4-dihydroxymandelaldehyde [mitochondria] | several | - | ALDH1A3 | -
3, 4-Dihydroxymandelaldehyde:NAD+ Oxidoreductase Tyrosine Metabolism (No2) | 6.132e-06 prot_P47895 [extracellular] + pmet_r0752 [mitochondria] → 2 H+ [mitochondria] + NADH [mitochondria] + 3,4-dihydroxymandelate [mitochondria] | several | - | ALDH1A3 | -
3-Methoxy-4-Hydroxyphenylacetaldehyde:NAD+ Oxidoreductase Tyrosine Metabolism (arm) | H2O + NAD+ + 3-methoxy-4-hydroxyphenylacetaldehyde → pmet_r0754 | mitochondria | - | ALDH3B1 or ALDH1A3 | -
3-Methoxy-4-Hydroxyphenylacetaldehyde:NAD+ Oxidoreductase Tyrosine Metabolism (No1) | 6.132e-06 prot_P43353 [extracellular] + pmet_r0754 [mitochondria] → 2 H+ [mitochondria] + NADH [mitochondria] + homovanillate [mitochondria] | several | - | ALDH3B1 | -
3-Methoxy-4-Hydroxyphenylacetaldehyde:NAD+ Oxidoreductase Tyrosine Metabolism (reversible) (arm) | 2 H+ + NADH + homovanillate → pmet_r0754_REV | mitochondria | - | ALDH3B1 or ALDH1A3 | -
3-Methoxy-4-Hydroxyphenylacetaldehyde:NAD+ Oxidoreductase Tyrosine Metabolism (reversible) (No1) | 5.2411e-06 prot_P43353 [extracellular] + pmet_r0754_REV [mitochondria] → H2O [mitochondria] + NAD+ [mitochondria] + 3-methoxy-4-hydroxyphenylacetaldehyde [mitochondria] | several | - | ALDH3B1 | -
3-Methoxy-4-Hydroxyphenylacetaldehyde:NADP+ Oxidoreductase Tyrosine Metabolism (arm) | H2O + NADP+ + 3-methoxy-4-hydroxyphenylacetaldehyde → pmet_r0755 | mitochondria | - | ALDH3B1 or ALDH1A3 | -
3-Methoxy-4-Hydroxyphenylacetaldehyde:NADP+ Oxidoreductase Tyrosine Metabolism (No1) | 7.1592e-06 prot_P43353 [extracellular] + pmet_r0755 [mitochondria] → 2 H+ [mitochondria] + NADPH [mitochondria] + homovanillate [mitochondria] | several | - | ALDH3B1 | -
3-Methoxy-4-Hydroxyphenylacetaldehyde:NADP+ Oxidoreductase Tyrosine Metabolism (No2) | 7.1592e-06 prot_P47895 [extracellular] + pmet_r0755 [mitochondria] → 2 H+ [mitochondria] + NADPH [mitochondria] + homovanillate [mitochondria] | several | - | ALDH1A3 | -
3-Methoxy-4-Hydroxyphenylacetaldehyde:NAD+ Oxidoreductase Tyrosine Metabolism (reversible) (No2) | 5.2411e-06 prot_P47895 [extracellular] + pmet_r0754_REV [mitochondria] → H2O [mitochondria] + NAD+ [mitochondria] + 3-methoxy-4-hydroxyphenylacetaldehyde [mitochondria] | several | - | ALDH1A3 | -
3-Methoxy-4-Hydroxyphenylacetaldehyde:NAD+ Oxidoreductase Tyrosine Metabolism (No2) | 6.132e-06 prot_P47895 [extracellular] + pmet_r0754 [mitochondria] → 2 H+ [mitochondria] + NADH [mitochondria] + homovanillate [mitochondria] | several | - | ALDH1A3 | -
3-Methoxy-4-Hydroxyphenylglycolaldehyde:NAD+ Oxidoreductase Tyrosine Metabolism (arm) | H2O + NAD+ + 3-methoxy-4-hydroxyphenylglycolaldehyde → pmet_r0756 | mitochondria | - | ALDH3B1 or ALDH1A3 | -
3-Methoxy-4-Hydroxyphenylglycolaldehyde:NAD+ Oxidoreductase Tyrosine Metabolism (No1) | 6.132e-06 prot_P43353 [extracellular] + pmet_r0756 [mitochondria] → 2 H+ [mitochondria] + NADH [mitochondria] + vanillylmandelate [mitochondria] | several | - | ALDH3B1 | -
3-Methoxy-4-Hydroxyphenylglycolaldehyde:NAD+ Oxidoreductase Tyrosine Metabolism (reversible) (arm) | 2 H+ + NADH + vanillylmandelate → pmet_r0756_REV | mitochondria | - | ALDH3B1 or ALDH1A3 | -
3-Methoxy-4-Hydroxyphenylglycolaldehyde:NAD+ Oxidoreductase Tyrosine Metabolism (reversible) (No1) | 5.2411e-06 prot_P43353 [extracellular] + pmet_r0756_REV [mitochondria] → H2O [mitochondria] + NAD+ [mitochondria] + 3-methoxy-4-hydroxyphenylglycolaldehyde [mitochondria] | several | - | ALDH3B1 | -
3-Methoxy-4-Hydroxyphenylglycolaldehyde:NADP+ Oxidoreductase Tyrosine Metabolism (arm) | H2O + NADP+ + 3-methoxy-4-hydroxyphenylglycolaldehyde → pmet_r0757 | mitochondria | - | ALDH3B1 or ALDH1A3 | -
3-Methoxy-4-Hydroxyphenylglycolaldehyde:NADP+ Oxidoreductase Tyrosine Metabolism (No1) | 7.1592e-06 prot_P43353 [extracellular] + pmet_r0757 [mitochondria] → 2 H+ [mitochondria] + NADPH [mitochondria] + vanillylmandelate [mitochondria] | several | - | ALDH3B1 | -
3-Methoxy-4-Hydroxyphenylglycolaldehyde:NADP+ Oxidoreductase Tyrosine Metabolism (No2) | 7.1592e-06 prot_P47895 [extracellular] + pmet_r0757 [mitochondria] → 2 H+ [mitochondria] + NADPH [mitochondria] + vanillylmandelate [mitochondria] | several | - | ALDH1A3 | -
3-Methoxy-4-Hydroxyphenylglycolaldehyde:NAD+ Oxidoreductase Tyrosine Metabolism (reversible) (No2) | 5.2411e-06 prot_P47895 [extracellular] + pmet_r0756_REV [mitochondria] → H2O [mitochondria] + NAD+ [mitochondria] + 3-methoxy-4-hydroxyphenylglycolaldehyde [mitochondria] | several | - | ALDH1A3 | -
3-Methoxy-4-Hydroxyphenylglycolaldehyde:NAD+ Oxidoreductase Tyrosine Metabolism (No2) | 6.132e-06 prot_P47895 [extracellular] + pmet_r0756 [mitochondria] → 2 H+ [mitochondria] + NADH [mitochondria] + vanillylmandelate [mitochondria] | several | - | ALDH1A3 | -
Uroporphyrinogen I Carboxy-Lyase (No1) | 4 H+ + uroporphyrinogen I + 0.00087627 prot_P06132 → 4 CO2 + coproporphyrinogen I | extracellular | - | UROD | -
Uroporphyrinogen I Carboxy-Lyase (reversible) (No1) | 4 CO2 + coproporphyrinogen I + 0.00087627 prot_P06132 → 4 H+ + uroporphyrinogen I | extracellular | - | UROD | -
Hydroxysteroid (17-Beta) Dehydrogenase 7 (No1) | 3 H+ [endoplasmic reticulum] + NADP+ [endoplasmic reticulum] + 3-keto-4-methylzymosterol [endoplasmic reticulum] + 4.7893e-05 prot_P56937 [extracellular] → NADPH [endoplasmic reticulum] + 4alpha-methylzymosterol [endoplasmic reticulum] | several | - | HSD17B7 | -
Hydroxysteroid (17-Beta) Dehydrogenase 7 (reversible) (No1) | NADPH [endoplasmic reticulum] + 4alpha-methylzymosterol [endoplasmic reticulum] + 0.00038052 prot_P56937 [extracellular] → 3 H+ [endoplasmic reticulum] + NADP+ [endoplasmic reticulum] + 3-keto-4-methylzymosterol [endoplasmic reticulum] | several | - | HSD17B7 | -
2-Deoxyuridine 5-Diphosphate:Oxidized-Thioredoxin 2-Oxidoreductase (arm) | dADP + H2O + mitooxidized thioredoxin → pmet_r1431 | mitochondria | - | (TXN2 or TXN) and RRM2B and RRM1 and RRM2 | -
2-Deoxyuridine 5-Diphosphate:Oxidized-Thioredoxin 2-Oxidoreductase (No1) | 0.00095785 prot_Q99757 [extracellular] + pmet_r1431 [mitochondria] → ADP [mitochondria] + thioredoxin [mitochondria] | several | - | TXN2 | -
NADPH:Oxidized-Thioredoxin Oxidoreductase (arm) | NADP+ + thioredoxin → pmet_r1433 | mitochondria | - | TXNRD2 or TXNRD1 | -
NADPH:Oxidized-Thioredoxin Oxidoreductase (No1) | 5.9647e-06 prot_Q9NNW7 [extracellular] + pmet_r1433 [mitochondria] → H+ [mitochondria] + mitooxidized thioredoxin [mitochondria] + NADPH [mitochondria] | several | - | TXNRD2 | -
2-Deoxyuridine 5-Diphosphate:Oxidized-Thioredoxin 2-Oxidoreductase (arm) | dGDP + H2O + mitooxidized thioredoxin → pmet_r1432 | mitochondria | - | (TXN2 or TXN) and RRM2B and RRM1 and RRM2 | -
2-Deoxyuridine 5-Diphosphate:Oxidized-Thioredoxin 2-Oxidoreductase (No1) | 0.00095785 prot_Q99757 [extracellular] + pmet_r1432 [mitochondria] → GDP [mitochondria] + thioredoxin [mitochondria] | several | - | TXN2 | -
2-Deoxyuridine 5-Diphosphate:Oxidized-Thioredoxin 2-Oxidoreductase (No2) | 0.00095785 prot_P10599 [extracellular] + 0.00095785 prot_P23921 [extracellular] + 0.00095785 prot_P31350 [extracellular] + 0.00095785 prot_Q7LG56 [extracellular] + pmet_r1432 [mitochondria] → GDP [mitochondria] + thioredoxin [mitochondria] | several | - | TXN and RRM2B and RRM1 and RRM2 | -
NADPH:Oxidized-Thioredoxin Oxidoreductase (No2) | 5.9647e-06 prot_Q16881 [extracellular] + pmet_r1433 [mitochondria] → H+ [mitochondria] + mitooxidized thioredoxin [mitochondria] + NADPH [mitochondria] | several | - | TXNRD1 | -
2-Deoxyuridine 5-Diphosphate:Oxidized-Thioredoxin 2-Oxidoreductase (No2) | 0.00095785 prot_P10599 [extracellular] + 0.00095785 prot_P23921 [extracellular] + 0.00095785 prot_P31350 [extracellular] + 0.00095785 prot_Q7LG56 [extracellular] + pmet_r1431 [mitochondria] → ADP [mitochondria] + thioredoxin [mitochondria] | several | - | TXN and RRM2B and RRM1 and RRM2 | -
2',3'-Cyclic-Nucleotide 3'-Phosphodiesterase (No1) | H2O + 2,3-cyclic-UMP + 8.3333e-08 prot_P09543 → H+ + 3-UMP | extracellular | - | CNP | -
2',3'-Cyclic-Nucleotide 3'-Phosphodiesterase (reversible) (No1) | H+ + 3-UMP + 8.3333e-08 prot_P09543 → H2O + 2,3-cyclic-UMP | extracellular | - | CNP | -
Boundary reactions, extracellular, leaves the system: 5-S-glutathionyl-L-dopa; Galactosyl Glucosyl Ceramide; GA1; Ganglioside Gm1; N-Acetyl-Beta-D-Galactosaminyl-(1->4)-[Alpha-N-Acetylneuraminosyl-(2->3)]-Beta-D-Galactosyl-Beta-D-Glucosyl-(1<->1)-Ceramide Anion; GM1b; GD1b; GT1b.
Boundary reactions, extracellular, enters the system: 5-S-glutathionyl-L-dopa; Galactosyl Glucosyl Ceramide; GA1; Ganglioside Gm1; N-Acetyl-Beta-D-Galactosaminyl-(1->4)-[Alpha-N-Acetylneuraminosyl-(2->3)]-Beta-D-Galactosyl-Beta-D-Glucosyl-(1<->1)-Ceramide Anion; GM1b; GD1b; GT1b.

Genes: CA12, CA2, NAE1, CA5B, CA13, CAT, ABTB2, PRDX6, PXDN, ADHFE1, PTGR3, ADH5, LHPP, PPA2, PRUNE1, PPA1, TXNRD1, CYB5R3, CYB5R1, SCD, SCD5, ALDH3B1, ALDH1A3, UROD, HSD17B7, SOAT1, GPAT3, GPAT4, GLB1, TXN2, TXN, RRM2B, RRM1, RRM2, TXNRD2, ACOX3, ACOX1, CNP, SULT1A1